bin_16_metaspades (gzampieri/coco_paper): Lipopolysaccharide Biosynthesis / Recycling
Organism: an organism or community that the file does not name
15 reactions and 2 genes.
The model file names no subsystems; reactions are grouped by the subsystem or pathway that their identifiers have in BiGG, VMH, KEGG or MetaCyc, so a group may be only a fragment of its pathway.

1. 3-deoxy -D-manno-octulosonic -acid 8-phosphate synthase, EC 2.5.1.55
   D-Arabinose 5-phosphate + H2O + Phosphoenolpyruvate => 3-Deoxy-D-manno-octulosonate 8-phosphate + Phosphate  (cytosol)

2. 3-deoxy-manno-octulosonate-8-phosphatase, EC 3.1.3.45
   H2O + 3-Deoxy-D-manno-octulosonate 8-phosphate => 3-Deoxy-D-manno-2-octulosonate + Phosphate  (cytosol)

3. 3-deoxy-manno-octulosonate cytidylyltransferase, EC 2.7.7.38
   CTP + 3-Deoxy-D-manno-2-octulosonate => CMP-3-deoxy-D-manno-octulosonate + Diphosphate  (cytosol)

4. 3-deoxy-D-manno-octulosonic acid transferase, EC 2.4.99.12
   CMP-3-deoxy-D-manno-octulosonate + 2,3,2'3'-Tetrakis(beta-hydroxymyristoyl)-D-glucosaminyl-1,6-beta-D-glucosamine 1,4'-bisphosphate => CMP + H+ + KDO-lipid IV(A)  (cytosol)

5. 3-deoxy-D-manno-octulosonic acid transferase, EC 2.4.99.13
   CMP-3-deoxy-D-manno-octulosonate + KDO-lipid IV(A) => CMP + H+ + KDO(2)-lipid IV(A)  (cytosol)

6. Endotoxin Synthesis (palmitoleoyl ACP)
   Cis-hexadec-9-enoyl-[acyl-carrier protein] (n-C16:1) + KDO(2)-lipid IV(A) => Acyl carrier protein + KDO(2)-lipid IV(A) with palmitoleoyl  (cytosol)

7. UDP-N-acetylglucosamine acyltransferase, EC 2.3.1.129
   (R)-3-Hydroxytetradecanoyl-[acyl-carrier protein] + UDP-N-acetyl-D-glucosamine <=> Acyl carrier protein + UDP-3-O-(3-hydroxytetradecanoyl)-N-acetylglucosamine  (cytosol)

8. UDP-3-O-acetylglucosamine deacetylase, EC 3.5.1.108
   H2O + UDP-3-O-(3-hydroxytetradecanoyl)-N-acetylglucosamine => Acetate + UDP-3-O-(3-hydroxytetradecanoyl)-D-glucosamine  (cytosol)

9. UDP-3-O-(3-hydroxymyristoyl)glucosamine acyltransferase, EC 2.3.1.191
   (R)-3-Hydroxytetradecanoyl-[acyl-carrier protein] + UDP-3-O-(3-hydroxytetradecanoyl)-D-glucosamine => Acyl carrier protein + H+ + UDP-2,3-bis(3-hydroxytetradecanoyl)glucosamine  (cytosol)

10. Lipid A disaccaride synthase, EC 2.4.1.182
   2,3-Bis(3-hydroxytetradecanoyl)-beta-D-glucosaminyl 1-phosphate + UDP-2,3-bis(3-hydroxytetradecanoyl)glucosamine => H+ + Lipid A Disaccharide + UDP  (cytosol)

11. Tetraacyldisaccharide 4'kinase, EC 2.7.1.130
   ATP + Lipid A Disaccharide => ADP + H+ + 2,3,2'3'-Tetrakis(beta-hydroxymyristoyl)-D-glucosaminyl-1,6-beta-D-glucosamine 1,4'-bisphosphate  (cytosol)

12. UDP-sugar hydrolase, EC 3.6.1.54
   H2O + UDP-2,3-bis(3-hydroxytetradecanoyl)glucosamine => 2 H+ + 2,3-Bis(3-hydroxytetradecanoyl)-beta-D-glucosaminyl 1-phosphate + UMP  (cytosol)

13. Endotoxin Synthesis (myristoyl transferase)
   KDO(2)-lipid IV(A) with palmitoleoyl + Myristoyl-ACP (n-C14:0ACP) => Acyl carrier protein + Cold adapted KDO(2)-lipid (A)  (cytosol)

14. Lipid (cold) A transport via ABC system (periplasm)
   ATP [cytosol] + H2O [cytosol] + Cold adapted KDO(2)-lipid (A) [cytosol] => ADP [cytosol] + H+ [cytosol] + Phosphate [cytosol] + Cold adapted KDO(2)-lipid (A) [periplasm]
   Genes: bin_16_metaspades__49_6

15. Cold lipid A transport via ABC system (periplasm to extracellular)
   ATP [cytosol] + H2O [cytosol] + Cold adapted KDO(2)-lipid (A) [periplasm] => ADP [cytosol] + H+ [cytosol] + Phosphate [cytosol] + Cold adapted KDO(2)-lipid (A) [extracellular space]
   Genes: bin_16_metaspades__54_3